Pathway: Metabolic pathways - Stenotrophomonas acidaminiphila (part 4 of 8)
KEGG pathway sacz01100
Organism: Stenotrophomonas acidaminiphila (Prokaryotes > Bacteria > other Gammaproteobacteria > Stenotrophomonas)
Genes are placed on KEGG's reference pathway by orthology. The organism may not use every step.

UDP-MurNAc biosynthesis, anhMurNAc => UDP-MurNAc (module M00996, complete in this genome):
Step 3: N-Acetylmuramate <=> N-Acetylmuramic acid alpha-1-phosphate. N-Acetylmuramate + ATP <=> N-Acetylmuramic acid alpha-1-phosphate + ADP (R11024, EC 2.7.1.221). Catalysed by N-acetylmuramate 1-kinase: AOT14_27310.
Step 4: N-Acetylmuramic acid alpha-1-phosphate <=> UDP-N-acetylmuramate. N-Acetylmuramic acid alpha-1-phosphate + UTP <=> UDP-N-acetylmuramate + Diphosphate (R11025, EC 2.7.7.99). Catalysed by N-acetyl-alpha-D-muramate 1-phosphate uridylyltransferase: AOT14_27320.

Phenylalanine biosynthesis, chorismate => phenylpyruvate => phenylalanine (module M00024, complete in this genome):
Step 1: Chorismate <=> Prephenate (R01715, EC 5.4.99.5). Catalysed by chorismate mutase / prephenate dehydratase: pheA (AOT14_22310).
Step 2: Prephenate <=> Phenylpyruvate. Prephenate <=> Phenylpyruvate + H2O + CO2 (R01373, EC 4.2.1.51). Catalysed by chorismate mutase / prephenate dehydratase: pheA.
Step 3: Phenylpyruvate <=> L-Phenylalanine. L-Phenylalanine + 2-Oxoglutarate <=> Phenylpyruvate + L-Glutamate (R00694, EC 2.6.1.57, 2.6.1.9). Catalysed by histidinol-phosphate aminotransferase: hisC; aromatic-amino-acid transaminase: aspC.

Proline biosynthesis, glutamate => proline (module M00015, complete in this genome):
Step 1: L-Glutamate <=> L-Glutamyl 5-phosphate. ATP + L-Glutamate <=> ADP + L-Glutamyl 5-phosphate (R00239, EC 2.7.2.11). Catalysed by glutamate 5-kinase: proB (AOT14_16060).
Step 2: L-Glutamyl 5-phosphate <=> L-Glutamate 5-semialdehyde. L-Glutamate 5-semialdehyde + Orthophosphate + NADP+ <=> L-Glutamyl 5-phosphate + NADPH + H+ (R03313, EC 1.2.1.41). Catalysed by glutamate-5-semialdehyde dehydrogenase: proA (AOT14_16070).
Step 3: L-Glutamate 5-semialdehyde <=> (S)-1-Pyrroline-5-carboxylate. L-Glutamate 5-semialdehyde <=> (S)-1-Pyrroline-5-carboxylate + H2O (R03314). Non-enzymatic.
Step 4: (S)-1-Pyrroline-5-carboxylate <=> L-Proline. L-Proline + NADP+ <=> (S)-1-Pyrroline-5-carboxylate + NADPH + H+ (R01251, EC 1.5.1.2). Catalysed by pyrroline-5-carboxylate reductase: AOT14_10440.

UDP-Glc biosynthesis, Glc => UDP-Glc (module M00549, complete in this genome):
Step 1: alpha-D-Glucose <=> alpha-D-Glucose 6-phosphate. Reaction R01786 (AOT14_07160, AOT14_07200, glk, AOT14_19100), as in step 1 of module M00001.
Step 2: alpha-D-Glucose 6-phosphate <=> D-Glucose 1-phosphate. D-Glucose 1-phosphate <=> alpha-D-Glucose 6-phosphate (R00959, EC 5.4.2.2). Catalysed by phosphomannomutase / phosphoglucomutase: algC (AOT14_05640), manB (AOT14_06420).
Step 3: D-Glucose 1-phosphate <=> UDP-glucose. UTP + D-Glucose 1-phosphate <=> Diphosphate + UDP-glucose (R00289, EC 2.7.7.9). Catalysed by UTP--glucose-1-phosphate uridylyltransferase: galU (AOT14_21770).

Phosphatidylethanolamine (PE) biosynthesis, PA => PS => PE (module M00093, complete in this genome):
Step 1: Phosphatidate <=> CDP-diacylglycerol. CTP + Phosphatidate <=> Diphosphate + CDP-diacylglycerol (R01799, EC 2.7.7.41). Catalysed by phosphatidate cytidylyltransferase: cdsA (AOT14_24860).
Step 2: CDP-diacylglycerol <=> Phosphatidylserine. CDP-diacylglycerol + L-Serine <=> CMP + Phosphatidylserine (R01800, EC 2.7.8.8). Catalysed by CDP-diacylglycerol---serine O-phosphatidyltransferase: AOT14_17500, AOT14_30590.
Step 3: Phosphatidylserine <=> Phosphatidylethanolamine. Phosphatidylserine <=> Phosphatidylethanolamine + CO2 (R02055, EC 4.1.1.65). Catalysed by phosphatidylserine decarboxylase: psd (AOT14_14810).

GDP-Man biosynthesis, Fru-6P => GDP-Man (module M01000, complete in this genome):
Step 1: D-Fructose 6-phosphate <=> D-Mannose 6-phosphate. D-Mannose 6-phosphate <=> D-Fructose 6-phosphate (R00772, EC 5.3.1.8). Catalysed by mannose-1-phosphate guanylyltransferase / mannose-6-phosphate isomerase: manA (AOT14_06410).
Step 2: D-Mannose 6-phosphate <=> D-Mannose 1-phosphate (R01818, EC 5.4.2.8). Catalysed by phosphomannomutase / phosphoglucomutase: algC, manB.
Step 3: D-Mannose 1-phosphate <=> GDP-mannose. GTP + D-Mannose 1-phosphate <=> Diphosphate + GDP-mannose (R00885, EC 2.7.7.13). Catalysed by mannose-1-phosphate guanylyltransferase / mannose-6-phosphate isomerase: manA.

Cysteine biosynthesis, homocysteine + serine => cysteine (module M00338, complete in this genome):
Step 1: L-Serine + L-Homocysteine <=> L-Cystathionine. L-Serine + L-Homocysteine <=> L-Cystathionine + H2O (R01290, EC 4.2.1.22). Catalysed by cystathionine beta-synthase: cbsB (AOT14_06060).
Step 2: L-Cystathionine <=> L-Cysteine. L-Cystathionine + H2O <=> L-Cysteine + Ammonia + 2-Oxobutanoate (R01001, EC 4.4.1.1). Catalysed by cystathionine gamma-lyase: cys1_1 (AOT14_06070).

Glutathione biosynthesis, glutamate => glutathione (module M00118, complete in this genome):
Step 1: L-Glutamate <=> gamma-L-Glutamyl-L-cysteine. ATP + L-Glutamate + L-Cysteine <=> ADP + Orthophosphate + gamma-L-Glutamyl-L-cysteine (R00894, EC 6.3.2.2). Catalysed by glutamate---cysteine ligase: AOT14_07390.
Step 2: gamma-L-Glutamyl-L-cysteine <=> Glutathione. ATP + gamma-L-Glutamyl-L-cysteine + Glycine <=> ADP + Orthophosphate + Glutathione (R00497, EC 6.3.2.3). Catalysed by glutathione synthase: gshB (AOT14_26840).

Phosphate acetyltransferase-acetate kinase pathway, acetyl-CoA => acetate (module M00579, complete in this genome):
Step 1: Acetyl-CoA <=> Acetyl phosphate. Acetyl-CoA + Orthophosphate <=> CoA + Acetyl phosphate (R00230, EC 2.3.1.8). Catalysed by phosphate acetyltransferase: pta (AOT14_21190), AOT14_32420.
Step 2: Acetyl phosphate <=> Acetate. ATP + Acetate <=> ADP + Acetyl phosphate (R00315, EC 2.7.2.1). Catalysed by acetate kinase: ackA (AOT14_21360), tdcD (AOT14_32440).

Proline degradation, proline => glutamate (module M00970, complete in this genome):
Step 1: L-Proline <=> (S)-1-Pyrroline-5-carboxylate. L-Proline + Quinone <=> (S)-1-Pyrroline-5-carboxylate + Hydroquinone (R01253, EC 1.5.5.2). Catalysed by RHH-type transcriptional regulator, proline utilization regulon repressor / proline dehydrogenase / delta 1-pyrroline-5-carboxylate dehydrogenase: putA (AOT14_00590).
Step 2: (S)-1-Pyrroline-5-carboxylate <=> L-Glutamate 5-semialdehyde. L-Glutamate 5-semialdehyde <=> (S)-1-Pyrroline-5-carboxylate + H2O (R03314). Non-enzymatic.
Step 3: L-Glutamate 5-semialdehyde <=> L-Glutamate. L-Glutamate 5-semialdehyde + NADP+ + H2O <=> L-Glutamate + NADPH + H+ (R13148, EC 1.2.1.88). Catalysed by RHH-type transcriptional regulator, proline utilization regulon repressor / proline dehydrogenase / delta 1-pyrroline-5-carboxylate dehydrogenase: putA.

UDP-GlcA/GalA biosynthesis, UDP-Glc => UDP-GlcA => UDP-GalA (module M00999, complete in this genome):
Step 1: UDP-glucose <=> UDP-glucuronate. UDP-glucose + H2O + 2 NAD+ <=> UDP-glucuronate + 2 NADH + 2 H+ (R00286, EC 1.1.1.22). Catalysed by UDPglucose 6-dehydrogenase: AOT14_23110.
Step 2: UDP-glucuronate <=> UDP-D-galacturonate (R01385, EC 5.1.3.6). Catalysed by UDP-glucuronate 4-epimerase: AOT14_36140.

Reductive pentose phosphate cycle (Calvin cycle) (module M00165, partly present):
Step 1: CO2 + D-Ribulose 1,5-bisphosphate <=> 3-Phospho-D-glycerate. Reaction R00024. No gene is listed for this step.
Step 2: 3-Phospho-D-glycerate <=> 3-Phospho-D-glyceroyl phosphate. Reaction R01512 (pgk), as in step 7 of module M00001.
Step 3: 3-Phospho-D-glyceroyl phosphate <=> D-Glyceraldehyde 3-phosphate. Reaction R01061 (gap), as in step 6 of module M00001.
Step 4: D-Glyceraldehyde 3-phosphate <=> Glycerone phosphate. Reaction R01015 (tpiA), as in step 5 of module M00001.
Step 5: D-Glyceraldehyde 3-phosphate + Glycerone phosphate <=> D-Fructose 1,6-bisphosphate. Reaction R01068 (alf1), as in step 4 of module M00001.
Step 6: D-Fructose 1,6-bisphosphate <=> D-Fructose 6-phosphate. D-Fructose 1,6-bisphosphate + H2O <=> D-Fructose 6-phosphate + Orthophosphate (R00762, EC 3.1.3.11). Catalysed by fructose-1,6-bisphosphatase I: AOT14_00160.
Step 7: D-Fructose 6-phosphate + D-Glyceraldehyde 3-phosphate <=> D-Erythrose 4-phosphate + D-Xylulose 5-phosphate. Reaction R01067 (tktA), as in step 8 of module M00004.
Step 8: D-Erythrose 4-phosphate + Glycerone phosphate <=> Sedoheptulose 1,7-bisphosphate. Sedoheptulose 1,7-bisphosphate <=> Glycerone phosphate + D-Erythrose 4-phosphate (R01829, EC 4.1.2.13). Catalysed by fructose-bisphosphate aldolase, class I: alf1.
Step 9: From the product of step 7: D-Erythrose 4-phosphate + D-Fructose 6-phosphate <=> Sedoheptulose 7-phosphate + D-Glyceraldehyde 3-phosphate. Reaction R08575 (talB_1, talB_2), as in step 7 of module M00004.
Step 10: From the product of step 8: Sedoheptulose 1,7-bisphosphate <=> Sedoheptulose 7-phosphate. Reaction R01845. No gene is listed for this step.
Step 11: Sedoheptulose 7-phosphate + D-Glyceraldehyde 3-phosphate <=> D-Ribose 5-phosphate + D-Xylulose 5-phosphate. Reaction R01641 (tktA), as in step 6 of module M00004.
Step 12: D-Ribose 5-phosphate <=> D-Ribulose 5-phosphate. Reaction R01056 (rpiA, AOT14_00350), as in step 5 of module M00004.
Step 13: From the product of step 11: D-Xylulose 5-phosphate <=> D-Ribulose 5-phosphate. Reaction R01529 (rpe), as in step 4 of module M00004.
Step 14: D-Ribulose 5-phosphate <=> D-Ribulose 1,5-bisphosphate. Reaction R01523. No gene is listed for this step.

KDO2-lipid A biosynthesis, Raetz pathway, LpxL-LpxM type (module M00060, partly present):
Step 1: UDP-N-acetyl-alpha-D-glucosamine <=> UDP-3-O-(3-hydroxytetradecanoyl)-N-acetylglucosamine. (3R)-3-Hydroxytetradecanoyl-[acyl-carrier protein] + UDP-N-acetyl-alpha-D-glucosamine <=> Acyl-carrier protein + UDP-3-O-(3-hydroxytetradecanoyl)-N-acetylglucosamine (R04567, EC 2.3.1.129). Catalysed by UDP-N-acetylglucosamine acyltransferase: lpxA (AOT14_24920).
Step 2: UDP-3-O-(3-hydroxytetradecanoyl)-N-acetylglucosamine <=> UDP-3-O-(3-hydroxytetradecanoyl)-D-glucosamine. UDP-3-O-(3-hydroxytetradecanoyl)-N-acetylglucosamine + H2O <=> UDP-3-O-(3-hydroxytetradecanoyl)-D-glucosamine + Acetate (R04587, EC 3.5.1.108). Catalysed by UDP-3-O-[3-hydroxymyristoyl] N-acetylglucosamine deacetylase: lpxC (AOT14_29920).
Step 3: UDP-3-O-(3-hydroxytetradecanoyl)-D-glucosamine <=> UDP-2,3-bis(3-hydroxytetradecanoyl)glucosamine. UDP-3-O-(3-hydroxytetradecanoyl)-D-glucosamine + (3R)-3-Hydroxytetradecanoyl-[acyl-carrier protein] <=> UDP-2,3-bis(3-hydroxytetradecanoyl)glucosamine + Acyl-carrier protein (R04550, EC 2.3.1.191). Catalysed by UDP-3-O-[3-hydroxymyristoyl] glucosamine N-acyltransferase: lpxD (AOT14_24900).
Step 4: UDP-2,3-bis(3-hydroxytetradecanoyl)glucosamine <=> Lipid X. UDP-2,3-bis(3-hydroxytetradecanoyl)glucosamine + H2O <=> UMP + Lipid X (R04549, EC 3.6.1.54). Catalysed by UDP-2,3-diacylglucosamine hydrolase: lpxH (AOT14_09280).
Step 5: UDP-2,3-bis(3-hydroxytetradecanoyl)glucosamine + Lipid X <=> Lipid A disaccharide. UDP-2,3-bis(3-hydroxytetradecanoyl)glucosamine + Lipid X <=> UDP + Lipid A disaccharide (R04606, EC 2.4.1.182). Catalysed by lipid-A-disaccharide synthase: lpxB (AOT14_24930).
Step 6: Lipid A disaccharide <=> 2,3,2'3'-Tetrakis(3-hydroxytetradecanoyl)-D-glucosaminyl-1,6-beta-D-glucosamine 1,4'-bisphosphate. ATP + Lipid A disaccharide <=> ADP + 2,3,2'3'-Tetrakis(3-hydroxytetradecanoyl)-D-glucosaminyl-1,6-beta-D-glucosamine 1,4'-bisphosphate (R04657, EC 2.7.1.130). Catalysed by tetraacyldisaccharide 4'-kinase: lpxK (AOT14_15310).
Step 7: 2,3,2'3'-Tetrakis(3-hydroxytetradecanoyl)-D-glucosaminyl-1,6-beta-D-glucosamine 1,4'-bisphosphate <=> 3-Deoxy-D-manno-octulosonyl-lipid IV(A). 2,3,2'3'-Tetrakis(3-hydroxytetradecanoyl)-D-glucosaminyl-1,6-beta-D-glucosamine 1,4'-bisphosphate + CMP-3-deoxy-D-manno-octulosonate <=> 3-Deoxy-D-manno-octulosonyl-lipid IV(A) + CMP (R04658, EC 2.4.99.12). Catalysed by 3-deoxy-D-manno-octulosonic-acid transferase: kdtA (AOT14_07880).
Step 8: 3-Deoxy-D-manno-octulosonyl-lipid IV(A) <=> KDO2-lipid IVA. 3-Deoxy-D-manno-octulosonyl-lipid IV(A) + CMP-3-deoxy-D-manno-octulosonate <=> KDO2-lipid IVA + CMP (R05074, EC 2.4.99.13). Catalysed by 3-deoxy-D-manno-octulosonic-acid transferase: kdtA.
Step 9: KDO2-lipid IVA <=> Lauroyl-KDO2-lipid IV(A). Dodecanoyl-[acyl-carrier protein] + KDO2-lipid IVA <=> Lauroyl-KDO2-lipid IV(A) + Acyl-carrier protein (R05146, EC 2.3.1.241). Catalysed by Kdo2-lipid IVA lauroyltransferase/acyltransferase: htrB_1 (AOT14_01680), htrB_2 (AOT14_07870).
Step 10: Lauroyl-KDO2-lipid IV(A) <=> KDO2-lipid A. Reaction R05075. No gene is listed for this step.

Methionine biosynthesis, aspartate => homoserine => methionine (module M00017, partly present):
Step 1: L-Aspartate <=> 4-Phospho-L-aspartate. Reaction R00480 (thrA_1, AOT14_11440), as in step 1 of module M00016.
Step 2: 4-Phospho-L-aspartate <=> L-Aspartate 4-semialdehyde. Reaction R02291 (asd), as in step 2 of module M00016.
Step 3: L-Aspartate 4-semialdehyde <=> L-Homoserine. Reaction R01773 (thrA_2, thrA_1), as in step 3 of module M00018. Alternatively: Reaction R01775 (thrA_2, thrA_1), as in step 3 of module M00018.
Step 4: L-Homoserine <=> O-Succinyl-L-homoserine. Succinyl-CoA + L-Homoserine <=> CoA + O-Succinyl-L-homoserine (R01777, EC 2.3.1.46). Catalysed by homoserine O-acetyltransferase/O-succinyltransferase: metX (AOT14_16170), met2 (AOT14_26460).
Step 5: O-Succinyl-L-homoserine <=> L-Cystathionine. O-Succinyl-L-homoserine + L-Cysteine <=> L-Cystathionine + Succinate (R03260, EC 2.5.1.48). Catalysed by cystathionine gamma-synthase: metB (AOT14_26450).
Step 6: From the product of step 3: L-Homoserine <=> O-Phospho-L-homoserine. Reaction R01771 (thrB), as in step 4 of module M00018.
Step 7: O-Phospho-L-homoserine <=> L-Cystathionine. Reaction R13363. No gene is listed for this step.
Step 8: L-Cystathionine <=> L-Homocysteine. Reaction R01286. No gene is listed for this step.
Step 9: L-Homocysteine <=> L-Methionine. 5-Methyltetrahydrofolate + L-Homocysteine <=> Tetrahydrofolate + L-Methionine (R00946, EC 2.1.1.13). Catalysed by 5-methyltetrahydrofolate--homocysteine methyltransferase: metH_1 (AOT14_23030), metH_2 (AOT14_23040). Alternatively: 5-Methyltetrahydropteroyltri-L-glutamate + L-Homocysteine <=> Tetrahydropteroyltri-L-glutamate + L-Methionine (R04405, EC 2.1.1.14). Catalysed by 5-methyltetrahydropteroyltriglutamate--homocysteine methyltransferase: metE (AOT14_34420).

Reductive citrate cycle (Arnon-Buchanan cycle) (module M00173, partly present):
Step 1: Acetyl-CoA <=> Pyruvate. Reaction R01196 or R10866. No gene is listed for this step.
Step 2: Pyruvate <=> Phosphoenolpyruvate. ATP + Pyruvate + H2O <=> AMP + Phosphoenolpyruvate + Orthophosphate (R00199, EC 2.7.9.2). Catalysed by pyruvate, water dikinase: pps (AOT14_17450).
Step 3: Phosphoenolpyruvate <=> Oxaloacetate. Orthophosphate + Oxaloacetate <=> H2O + Phosphoenolpyruvate + CO2 (R00345, EC 4.1.1.31). Catalysed by phosphoenolpyruvate carboxylase: ppc (AOT14_29790).
Step 4: Oxaloacetate <=> (S)-Malate. Reaction R00342 (mdh), as in step 10 of module M00009.
Step 5: (S)-Malate <=> Fumarate. Reaction R01082 (AOT14_17300, fumC), as in step 9 of module M00009.
Step 6: Fumarate <=> Succinate. Reaction R02164 (sdhA_2, sdhB, sdhC, sdhD), as in step 8 of module M00009.
Step 7: Succinate <=> Succinyl-CoA. Reaction R00405 (sucD, sucC), as in step 7 of module M00009.
Step 8: Succinyl-CoA <=> 2-Oxoglutarate. Reaction R01197. No gene is listed for this step.
Step 9: 2-Oxoglutarate <=> Isocitrate. Reaction R00267 (icd), as in step 3 of module M00009.
Step 10: Isocitrate <=> cis-Aconitate. Reaction R01900 (acn, acnB), as in step 2 of module M00009.
Step 11: cis-Aconitate <=> Citrate. Reaction R01325 (acn, acnB), as in step 2 of module M00009.
Step 12: Citrate <=> (3S)-Citryl-CoA. Reaction R01322. No gene is listed for this step.
Step 13: (3S)-Citryl-CoA <=> Oxaloacetate + Acetyl-CoA. Reaction R00354. No gene is listed for this step.

Ubiquinone biosynthesis, prokaryotes, chorismate (+ polyprenyl-PP) => ubiquinol (module M00117, partly present):
Step 1: Chorismate <=> 4-Hydroxybenzoate. 4-Hydroxybenzoate + Pyruvate <=> Chorismate (R01302, EC 4.1.3.40). Catalysed by chorismate lyase / 3-hydroxybenzoate synthase: AOT14_35850.
Step 2: 4-Hydroxybenzoate + all-trans-Polyprenyl diphosphate <=> 4-Hydroxy-3-polyprenylbenzoate. all-trans-Polyprenyl diphosphate + 4-Hydroxybenzoate <=> 4-Hydroxy-3-polyprenylbenzoate + Diphosphate (R05000, EC 2.5.1.39). Catalysed by 4-hydroxybenzoate polyprenyltransferase: ubiA (AOT14_04780).
Step 3: 4-Hydroxy-3-polyprenylbenzoate <=> 2-Polyprenylphenol. 2-Polyprenylphenol + CO2 <=> 4-Hydroxy-3-polyprenylbenzoate (R04985, EC 4.1.1.98). Catalysed by 4-hydroxy-3-polyprenylbenzoate decarboxylase: ubiD (AOT14_06530).
Step 4: 2-Polyprenylphenol <=> 2-Polyprenyl-6-hydroxyphenol. Reaction R08768. No gene is listed for this step.
Step 5: 2-Polyprenyl-6-hydroxyphenol <=> 2-Polyprenyl-6-methoxyphenol. 2-Polyprenyl-6-hydroxyphenol + S-Adenosyl-L-methionine <=> 2-Polyprenyl-6-methoxyphenol + S-Adenosyl-L-homocysteine (R08769, EC 2.1.1.222). Catalysed by 2-polyprenyl-6-hydroxyphenyl methylase / 3-demethylubiquinone-9 3-methyltransferase: ubiG (AOT14_15830).
Step 6: 2-Polyprenyl-6-methoxyphenol <=> 2-Methoxy-6-all-trans-polyprenyl-1,4-benzoquinol. 2-Polyprenyl-6-methoxyphenol + Oxygen <=> 2-Methoxy-6-all-trans-polyprenyl-1,4-benzoquinol + H2O (R12658, EC 1.14.13.-). Catalysed by 2-octaprenyl-6-methoxyphenol hydroxylase: ubiH (AOT14_29400).
Step 7: 2-Methoxy-6-all-trans-polyprenyl-1,4-benzoquinol <=> 5-Methoxy-2-methyl-3-(all-trans-polyprenyl)benzene-1,4-diol. S-Adenosyl-L-methionine + 2-Methoxy-6-all-trans-polyprenyl-1,4-benzoquinol <=> S-Adenosyl-L-homocysteine + 5-Methoxy-2-methyl-3-(all-trans-polyprenyl)benzene-1,4-diol (R09737, EC 2.1.1.201). Catalysed by demethylmenaquinone methyltransferase / 2-methoxy-6-polyprenyl-1,4-benzoquinol methylase: ubiE (AOT14_06800).
Step 8: 5-Methoxy-2-methyl-3-(all-trans-polyprenyl)benzene-1,4-diol <=> 3-Demethylubiquinol. 5-Methoxy-2-methyl-3-(all-trans-polyprenyl)benzene-1,4-diol + Reduced acceptor + Oxygen <=> 3-Demethylubiquinol + Acceptor + H2O (R12067, EC 1.14.99.60). Catalysed by 3-demethoxyubiquinol 3-hydroxylase: ubiF_2 (AOT14_29390); 3-demethoxyubiquinol 3-hydroxylase: coq7 (AOT14_31560).
Step 9: 3-Demethylubiquinol <=> Ubiquinol. S-Adenosyl-L-methionine + 3-Demethylubiquinol <=> S-Adenosyl-L-homocysteine + Ubiquinol (R12657, EC 2.1.1.64). Catalysed by 2-polyprenyl-6-hydroxyphenyl methylase / 3-demethylubiquinone-9 3-methyltransferase: ubiG.

C5 isoprenoid biosynthesis, non-mevalonate pathway (module M00096, partly present):
Step 1: D-Glyceraldehyde 3-phosphate + Pyruvate <=> 1-Deoxy-D-xylulose 5-phosphate. Pyruvate + D-Glyceraldehyde 3-phosphate <=> 1-Deoxy-D-xylulose 5-phosphate + CO2 (R05636, EC 2.2.1.7). Catalysed by 1-deoxy-D-xylulose-5-phosphate synthase: dxs (AOT14_15440).
Step 2: 1-Deoxy-D-xylulose 5-phosphate <=> 2-C-Methyl-D-erythritol 4-phosphate. 2-C-Methyl-D-erythritol 4-phosphate + NADP+ <=> 1-Deoxy-D-xylulose 5-phosphate + NADPH + H+ (R05688, EC 1.1.1.267). Catalysed by 1-deoxy-D-xylulose-5-phosphate reductoisomerase: dxr (AOT14_24870).
Step 3: 2-C-Methyl-D-erythritol 4-phosphate <=> 4-(Cytidine 5'-diphospho)-2-C-methyl-D-erythritol. 2-C-Methyl-D-erythritol 4-phosphate + CTP <=> 4-(Cytidine 5'-diphospho)-2-C-methyl-D-erythritol + Diphosphate (R05633, EC 2.7.7.60). Catalysed by 2-C-methyl-D-erythritol 4-phosphate cytidylyltransferase: ispD (AOT14_14610).
Step 4: 4-(Cytidine 5'-diphospho)-2-C-methyl-D-erythritol <=> 2-Phospho-4-(cytidine 5'-diphospho)-2-C-methyl-D-erythritol. 4-(Cytidine 5'-diphospho)-2-C-methyl-D-erythritol + ATP <=> 2-Phospho-4-(cytidine 5'-diphospho)-2-C-methyl-D-erythritol + ADP (R05634, EC 2.7.1.148). Catalysed by 4-diphosphocytidyl-2-C-methyl-D-erythritol kinase: ipk (AOT14_08280).
Step 5: 2-Phospho-4-(cytidine 5'-diphospho)-2-C-methyl-D-erythritol <=> 2-C-Methyl-D-erythritol 2,4-cyclodiphosphate. 2-Phospho-4-(cytidine 5'-diphospho)-2-C-methyl-D-erythritol <=> 2-C-Methyl-D-erythritol 2,4-cyclodiphosphate + CMP (R05637, EC 4.6.1.12). Catalysed by 2-C-methyl-D-erythritol 2,4-cyclodiphosphate synthase: ispF (AOT14_14620).
Step 6: 2-C-Methyl-D-erythritol 2,4-cyclodiphosphate <=> 1-Hydroxy-2-methyl-2-butenyl 4-diphosphate. 2-C-Methyl-D-erythritol 2,4-cyclodiphosphate + 2 Reduced ferredoxin <=> 1-Hydroxy-2-methyl-2-butenyl 4-diphosphate + H2O + 2 Oxidized ferredoxin (R08689, EC 1.17.7.1). Catalysed by (E)-4-hydroxy-3-methylbut-2-enyl-diphosphate synthase: ispG (AOT14_22060). Alternatively: 1-Hydroxy-2-methyl-2-butenyl 4-diphosphate + H2O + Oxidized flavodoxin <=> 2-C-Methyl-D-erythritol 2,4-cyclodiphosphate + Reduced flavodoxin (R10859, EC 1.17.7.3). Catalysed by (E)-4-hydroxy-3-methylbut-2-enyl-diphosphate synthase: ispG.
Step 7: 1-Hydroxy-2-methyl-2-butenyl 4-diphosphate <=> Isopentenyl diphosphate. 1-Hydroxy-2-methyl-2-butenyl 4-diphosphate + 2 Reduced ferredoxin + 2 H+ <=> Isopentenyl diphosphate + 2 Oxidized ferredoxin + H2O (R05884, EC 1.17.7.4). Catalysed by 4-hydroxy-3-methylbut-2-en-1-yl diphosphate reductase: ispH (AOT14_12180).
Step 8: Isopentenyl diphosphate <=> Dimethylallyl diphosphate. Reaction R01123. No gene is listed for this step.

Pimeloyl-ACP biosynthesis, BioC-BioH pathway, malonyl-ACP => pimeloyl-ACP (module M00572, partly present):
Step 1: Malonyl-[acyl-carrier protein] <=> Malonyl-[acp] methyl ester. S-Adenosyl-L-methionine + Malonyl-[acyl-carrier protein] <=> S-Adenosyl-L-homocysteine + Malonyl-[acp] methyl ester (R09543, EC 2.1.1.197). Catalysed by malonyl-CoA O-methyltransferase: bioC (AOT14_04720).
Step 2: Malonyl-[acp] methyl ester <=> 3-Ketoglutaryl-[acp] methyl ester. Malonyl-[acp] methyl ester + Malonyl-[acyl-carrier protein] <=> 3-Ketoglutaryl-[acp] methyl ester + CO2 + Acyl-carrier protein (R10115, EC 2.3.1.179, 2.3.1.41). Catalysed by 3-oxoacyl-[acyl-carrier-protein] synthase I: fabB, AOT14_35710; 3-oxoacyl-[acyl-carrier-protein] synthase II: fabF.
Step 3: 3-Ketoglutaryl-[acp] methyl ester <=> 3-Hydroxyglutaryl-[acp] methyl ester. 3-Ketoglutaryl-[acp] methyl ester + NADPH + H+ <=> 3-Hydroxyglutaryl-[acp] methyl ester + NADP+ (R10116, EC 1.1.1.100). Catalysed by 3-oxoacyl-[acyl-carrier protein] reductase: fabG_1, fabG_2, fabG_4.
Step 4: 3-Hydroxyglutaryl-[acp] methyl ester <=> Enoylglutaryl-[acp] methyl ester. 3-Hydroxyglutaryl-[acp] methyl ester <=> Enoylglutaryl-[acp] methyl ester + H2O (R10117, EC 4.2.1.59). Catalysed by 3-hydroxyacyl-[acyl-carrier-protein] dehydratase: fabZ.
Step 5: Enoylglutaryl-[acp] methyl ester <=> Glutaryl-[acp] methyl ester. Reaction R10118. No gene is listed for this step.
Step 6: Glutaryl-[acp] methyl ester <=> 3-Ketopimeloyl-[acp] methyl ester. Glutaryl-[acp] methyl ester + Malonyl-[acyl-carrier protein] <=> 3-Ketopimeloyl-[acp] methyl ester + CO2 + Acyl-carrier protein (R10119, EC 2.3.1.179, 2.3.1.41). Catalysed by 3-oxoacyl-[acyl-carrier-protein] synthase I: fabB, AOT14_35710; 3-oxoacyl-[acyl-carrier-protein] synthase II: fabF.
Step 7: 3-Ketopimeloyl-[acp] methyl ester <=> 3-Hydroxypimeloyl-[acp] methyl ester. 3-Ketopimeloyl-[acp] methyl ester + NADPH + H+ <=> 3-Hydroxypimeloyl-[acp] methyl ester + NADP+ (R10120, EC 1.1.1.100). Catalysed by 3-oxoacyl-[acyl-carrier protein] reductase: fabG_1, fabG_2, fabG_4.
Step 8: 3-Hydroxypimeloyl-[acp] methyl ester <=> Enoylpimeloyl-[acp] methyl ester. 3-Hydroxypimeloyl-[acp] methyl ester <=> Enoylpimeloyl-[acp] methyl ester + H2O (R10121, EC 4.2.1.59). Catalysed by 3-hydroxyacyl-[acyl-carrier-protein] dehydratase: fabZ.
Step 9: Enoylpimeloyl-[acp] methyl ester <=> Pimeloyl-[acyl-carrier protein] methyl ester. Reaction R10122. No gene is listed for this step.
Step 10: Pimeloyl-[acyl-carrier protein] methyl ester <=> Pimeloyl-[acyl-carrier protein]. Pimeloyl-[acyl-carrier protein] methyl ester + H2O <=> Pimeloyl-[acyl-carrier protein] + Methanol (R09725, EC 3.1.1.85). Catalysed by pimeloyl-[acyl-carrier protein] methyl ester esterase: bioH (AOT14_04730).

Ubiquinone biosynthesis, O2-independent, prokaryotes, chorismate (+ polyprenyl-PP) => ubiquinol (module M00989, partly present):
Step 1: Chorismate <=> 4-Hydroxybenzoate. Reaction R01302 (AOT14_35850), as in step 1 of module M00117.
Step 2: 4-Hydroxybenzoate + all-trans-Polyprenyl diphosphate <=> 4-Hydroxy-3-polyprenylbenzoate. Reaction R05000 (ubiA), as in step 2 of module M00117.
Step 3: 4-Hydroxy-3-polyprenylbenzoate <=> 2-Polyprenylphenol. Reaction R04985 (ubiD), as in step 3 of module M00117.
Step 4: 2-Polyprenylphenol <=> 2-Polyprenyl-6-hydroxyphenol. 2-Polyprenylphenol + Prephenate + Acceptor <=> 2-Polyprenyl-6-hydroxyphenol + Phenylpyruvate + CO2 + Reduced acceptor (R13439, EC 1.97.1.15). Catalysed by 2-(all-trans-polyprenyl)phenol 6-hydroxylase (prephenate) UbiU: yhbU (AOT14_06550); 2-(all-trans-polyprenyl)phenol 6-hydroxylase (prephenate) UbiV: AOT14_06560.
Step 5: 2-Polyprenyl-6-hydroxyphenol <=> 2-Polyprenyl-6-methoxyphenol. Reaction R08769 (ubiG), as in step 5 of module M00117.
Step 6: 2-Polyprenyl-6-methoxyphenol <=> 2-Methoxy-6-all-trans-polyprenyl-1,4-benzoquinol. 2-Polyprenyl-6-methoxyphenol + Prephenate + Acceptor <=> 2-Methoxy-6-all-trans-polyprenyl-1,4-benzoquinol + Phenylpyruvate + CO2 + Reduced acceptor (R13440, EC 1.97.1.15). Catalysed by 2-(all-trans-polyprenyl)phenol 6-hydroxylase (prephenate) UbiU: yhbU; 2-(all-trans-polyprenyl)phenol 6-hydroxylase (prephenate) UbiV: AOT14_06560.
Step 7: 2-Methoxy-6-all-trans-polyprenyl-1,4-benzoquinol <=> 5-Methoxy-2-methyl-3-(all-trans-polyprenyl)benzene-1,4-diol. Reaction R09737 (ubiE), as in step 7 of module M00117.
Step 8: 5-Methoxy-2-methyl-3-(all-trans-polyprenyl)benzene-1,4-diol <=> 3-Demethylubiquinol. 5-Methoxy-2-methyl-3-(all-trans-polyprenyl)benzene-1,4-diol + Prephenate + Acceptor <=> 3-Demethylubiquinol + Phenylpyruvate + CO2 + Reduced acceptor (R13441, EC 1.97.1.15). Catalysed by 2-(all-trans-polyprenyl)phenol 6-hydroxylase (prephenate) UbiU: yhbU; 2-(all-trans-polyprenyl)phenol 6-hydroxylase (prephenate) UbiV: AOT14_06560.
Step 9: 3-Demethylubiquinol <=> Ubiquinol. Reaction R12657 (ubiG), as in step 9 of module M00117.

Riboflavin biosynthesis, plants and bacteria, GTP => riboflavin/FMN/FAD (module M00125, partly present):
Step 1: GTP <=> 2,5-Diamino-6-(5-phospho-D-ribosylamino)pyrimidin-4(3H)-one. GTP + 4 H2O <=> Formate + 2,5-Diamino-6-(5-phospho-D-ribosylamino)pyrimidin-4(3H)-one + 2 Orthophosphate (R00425, EC 3.5.4.25). Catalysed by GTP cyclohydrolase II: AOT14_01670; 3,4-dihydroxy 2-butanone 4-phosphate synthase / GTP cyclohydrolase II: ribB (AOT14_30170).
Step 2: 2,5-Diamino-6-(5-phospho-D-ribosylamino)pyrimidin-4(3H)-one <=> 5-Amino-6-(5'-phosphoribosylamino)uracil. 2,5-Diamino-6-(5-phospho-D-ribosylamino)pyrimidin-4(3H)-one + H2O <=> 5-Amino-6-(5'-phosphoribosylamino)uracil + Ammonia (R03459, EC 3.5.4.26). Catalysed by diaminohydroxyphosphoribosylaminopyrimidine deaminase / 5-amino-6-(5-phosphoribosylamino)uracil reductase: AOT14_30190.
Step 3: 5-Amino-6-(5'-phosphoribosylamino)uracil <=> 5-Amino-6-(5'-phospho-D-ribitylamino)uracil. 5-Amino-6-(5'-phospho-D-ribitylamino)uracil + NADP+ <=> 5-Amino-6-(5'-phosphoribosylamino)uracil + NADPH + H+ (R03458, EC 1.1.1.193). Catalysed by diaminohydroxyphosphoribosylaminopyrimidine deaminase / 5-amino-6-(5-phosphoribosylamino)uracil reductase: AOT14_30190.
Step 4: 5-Amino-6-(5'-phospho-D-ribitylamino)uracil <=> 5-Amino-6-(1-D-ribitylamino)uracil. 5-Amino-6-(5'-phospho-D-ribitylamino)uracil + H2O <=> 5-Amino-6-(1-D-ribitylamino)uracil + Orthophosphate (R07280, EC 3.1.3.104). Catalysed by FMN hydrolase / 5-amino-6-(5-phospho-D-ribitylamino)uracil phosphatase: AOT14_33280.
Step 5: New starting compound: D-Ribulose 5-phosphate <=> L-3,4-Dihydroxybutan-2-one 4-phosphate. D-Ribulose 5-phosphate <=> L-3,4-Dihydroxybutan-2-one 4-phosphate + Formate (R07281, EC 4.1.99.12). Catalysed by 3,4-dihydroxy 2-butanone 4-phosphate synthase / GTP cyclohydrolase II: ribB.
Step 6: 5-Amino-6-(1-D-ribitylamino)uracil + L-3,4-Dihydroxybutan-2-one 4-phosphate <=> 6,7-Dimethyl-8-(D-ribityl)lumazine. 5-Amino-6-(1-D-ribitylamino)uracil + L-3,4-Dihydroxybutan-2-one 4-phosphate <=> 6,7-Dimethyl-8-(D-ribityl)lumazine + 2 H2O + Orthophosphate (R04457, EC 2.5.1.78). Catalysed by 6,7-dimethyl-8-ribityllumazine synthase: ribH (AOT14_30160).
Step 7: 6,7-Dimethyl-8-(D-ribityl)lumazine <=> Riboflavin. 2 6,7-Dimethyl-8-(D-ribityl)lumazine <=> Riboflavin + 5-Amino-6-(1-D-ribitylamino)uracil (R00066, EC 2.5.1.9). Catalysed by riboflavin synthase: ribE (AOT14_30180).
Step 8: Riboflavin <=> FMN. Reaction R00549. No gene is listed for this step.
Step 9: FMN <=> FAD. Reaction R00161. No gene is listed for this step.

NAD biosynthesis, tryptophan => quinolinate => NAD (module M00912, partly present):
Step 1: L-Tryptophan <=> L-Formylkynurenine. L-Tryptophan + Oxygen <=> L-Formylkynurenine (R00678, EC 1.13.11.11). Catalysed by tryptophan 2,3-dioxygenase: kynA (AOT14_32810).
Step 2: L-Formylkynurenine <=> L-Kynurenine. Reaction R01959. No gene is listed for this step.
